A KEGG organism pathway
Organism: Halorubrum sp. 2020YC2 (Prokaryotes > Archaea > Methanobacteriota > Halorubrum)
Derived from the reference map by orthology, which does not show that the pathway is active here.

Reactions
  Nicotinate D-ribonucleotide <=> Deamino-NAD+. ATP + Nicotinate D-ribonucleotide <=> Diphosphate + Deamino-NAD+ (R03005, EC 2.7.7.1). Catalysed by nicotinamide-nucleotide adenylyltransferase: KI388_02850.
  Deamino-NAD+ => NAD+. ATP + Deamino-NAD+ + Ammonia <=> AMP + Diphosphate + NAD+ (R00189, EC 6.3.1.5). Catalysed by NAD+ synthase: nadE (KI388_06740), KI388_14240.
  Succinate semialdehyde => Succinate. Succinate semialdehyde + NAD+ + H2O <=> Succinate + NADH + H+ (R00713, EC 1.2.1.16). Catalysed by succinate-semialdehyde dehydrogenase / glutarate-semialdehyde dehydrogenase: KI388_06940.
  Succinate semialdehyde => Succinate. Succinate semialdehyde + NADP+ + H2O <=> Succinate + NADPH + H+ (R00714, EC 1.2.1.16, 1.2.1.79). Catalysed by succinate-semialdehyde dehydrogenase / glutarate-semialdehyde dehydrogenase: KI388_06940.
  Nicotinate D-ribonucleotide <=> Nicotinate. Nicotinate D-ribonucleotide + Diphosphate + ADP + Orthophosphate <=> Nicotinate + 5-Phospho-alpha-D-ribose 1-diphosphate + ATP + H2O + H+ (R01724, EC 6.3.4.21). Catalysed by nicotinate phosphoribosyltransferase: KI388_12075.
  Nicotinate D-ribonucleotide => Nicotinate D-ribonucleoside. Nicotinate D-ribonucleotide + H2O <=> Nicotinate D-ribonucleoside + Orthophosphate (R03346, EC 3.1.3.5). Catalysed by 5'/3'-nucleotidase: surE (KI388_05910), surE (KI388_11490).
  Nicotinamide D-ribonucleotide <=> NAD+. ATP + Nicotinamide D-ribonucleotide <=> Diphosphate + NAD+ (R00137, EC 2.7.7.1). Catalysed by nicotinamide-nucleotide adenylyltransferase: KI388_02850.
  NAD+ => NADP+. ATP + NAD+ <=> ADP + NADP+ (R00104, EC 2.7.1.23). Catalysed by NAD+ kinase: KI388_01890, KI388_06760.
  Nicotinamide D-ribonucleotide => Nicotinate D-ribonucleotide. Nicotinamide D-ribonucleotide + H2O <=> Nicotinate D-ribonucleotide + Ammonia (R02322, EC 3.5.1.42). Catalysed by nicotinamide-nucleotide amidase: KI388_07030.
  Nicotinamide D-ribonucleotide => Nicotinamide-beta-riboside. Nicotinamide D-ribonucleotide + H2O <=> Nicotinamide-beta-riboside + Orthophosphate (R02323, EC 3.1.3.5). Catalysed by 5'/3'-nucleotidase: surE.

Name of this pathway: Nicotinate and nicotinamide metabolism - Halorubrum sp. 2020YC2
KEGG pathway hazz00760
Class: Metabolism > Metabolism of cofactors and vitamins
